# Mannose Metabolism (SMP0406828)

Organism: Citrobacter youngae ATCC 29220
Category: Metabolite Pathway / Metabolic
Propagated by homology from SMP0000842

## Summary
Escherichia coli can utilize D-mannose for its sole carbon and energy source. Alpha-D-mannose is introduced into the cytoplasm through a mannose PTS permease. A phosphotransferase system (PTS) takes up mannose producing D-mannose-6-phosphate which is then converted to D-fructose-6-phosphate via an isomerase. D-fructose-6-phosphate is an intermediate of glycolysis and can enter the pathways of metabolism. The first two enzymes in the pathway catalyze isomerizations that interconvert phosphorylated aldohexoses (β-D-glucose-6-phosphate, D-mannose-6-phosphate) and phosphorylated ketohexoses (D-fructose-6-phosphate). The reaction catalyzed by mannose-6-phosphate isomerase that produces D-mannose-6-phosphate is the first committed step in the biosynthesis of the activated mannose donor GDP-α-D-mannose. D-mannose-6-phosphate is then converted to GDP-D-mannose by the interaction of phosphomannomutase and mannose-1-phosphate guanylyltransferase. GDP-D-mannose produces GDP-L-fucose beginning with the dehydration to GDP-4-dehydro-6-deoxy-D-mannose. GDP-fucose is synthesized by a two step epimerase and reductase of GDP-4-dehydro-6-deoxy-D-mannose. L-fucose then enters the colanic acid building blocks biosynthesis pathway.